# Cardiolipin Biosynthesis CL(i-15:0/18:2(9Z,11Z)/20:0/i-24:0) (PW329993)

Organism: Mus musculus
Category: Metabolic
Propagated by homology from PW244148

## Summary
Cardiolipin (CL) is an important component of the inner mitochondrial membrane where it constitutes about 20% of the total lipid composition. It is essential for the optimal function of numerous enzymes that are involved in mitochondrial energy metabolism (Wikipedia). Cardiolipin biosynthesis occurs mainly in the mitochondria, but there also exists an alternative synthesis route for CDP-diacylglycerol that takes place in the endoplasmic reticulum. This second route may supplement this pathway. All membrane-localized enzymes are coloured dark green in the image. First, dihydroxyacetone phosphate (or glycerone phosphate) from glycolysis is used by the cytosolic enzyme glycerol-3-phosphate dehydrogenase [NAD(+)] to synthesize sn-glycerol 3-phosphate. Second, the mitochondrial outer membrane enzyme glycerol-3-phosphate acyltransferase esterifies an acyl-group to the sn-1 position of sn-glycerol 3-phosphate to form 1-acyl-sn-glycerol 3-phosphate (lysophosphatidic acid or LPA). Third, the enzyme 1-acyl-sn-glycerol-3-phosphate acyltransferase converts LPA into phosphatidic acid (PA or 1,2-diacyl-sn-glycerol 3-phosphate) by esterifying an acyl-group to the sn-2 position of the glycerol backbone. PA is then transferred to the inner mitochondrial membrane to continue cardiolipin synthesis. Fourth, magnesium-dependent phosphatidate cytidylyltransferase catalyzes the conversion of PA into CDP-diacylglycerol. Fifth, CDP-diacylglycerol--glycerol-3-phosphate 3-phosphatidyltransferase synthesizes phosphatidylglycerophosphate (PGP). Sixth, phosphatidylglycerophosphatase and protein-tyrosine phosphatase dephosphorylates PGP to form phosphatidylglycerol (PG). Last, cardiolipin synthase catalyzes the synthesis of cardiolipin by transferring a phosphatidyl group from a second CDP-diacylglycerol to PG. It requires a divalent metal cation cofactor.

## Proteins
Glycerol-3-phosphate dehydrogenase [NAD(+)], cytoplasmic (Gpd1, P13707); Glycerol-3-phosphate dehydrogenase [NAD(+)], cytoplasmic (Gpd1, Q5DTS5); 1-Acyl-sn-glycerol-3-phosphate acyltransferase epsilon (Agpat5, Q9D1E8); 1-acyl-sn-glycerol-3-phosphate acyltransferase epsilon (Agpat5, Q8CGN6); Phosphatidate cytidylyltransferase 2 (Cds2, Q99L43); Phosphatidate cytidylyltransferase 2 (Cds2, Q6NSU1); CDP-diacylglycerol--glycerol-3-phosphate 3-phosphatidyltransferase, mitochondrial (Pgs1, Q8BHF7); CDP-diacylglycerol--glycerol-3-phosphate 3-phosphatidyltransferase, mitochondrial (Pgs1, Q8R4R7); Phosphatidylglycerophosphatase and protein-tyrosine phosphatase 1 (Ptpmt1, Q66GT5); Phosphatidylglycerophosphatase and protein-tyrosine phosphatase 1 (Ptpmt1, Q9D622); Glycerol-3-phosphate acyltransferase; Cardiolipin synthase

## Genes in the diagram
Gpam, Crls1

## Metabolites
(9Z,11Z)-Octadecadienoyl-CoA; CDP-DG(i-15:0/18:2(9Z,11Z)); Coenzyme A; Cytidine monophosphate; Cytidine triphosphate; Dihydroxyacetone phosphate; Glycerol 3-phosphate; Hydrogen Ion; Isopentadecanoyl-CoA; LysoPA(i-15:0/0:0); NAD; NADH; PG(16:0/16:0); Phosphate; Pyrophosphate; Water

## Reactions among these elements
1. Dihydroxyacetone phosphate + NADH => Glycerol 3-phosphate + NAD; catalysed by Glycerol-3-phosphate dehydrogenase [NAD(+)], cytoplasmic (Gpd1)
2. Isopentadecanoyl-CoA + Glycerol 3-phosphate => Coenzyme A + LysoPA(i-15:0/0:0); catalysed by Glycerol-3-phosphate acyltransferase